Path2Models BMID000000141101: Starch and sucrose metabolism
Organism: Streptococcus pyogenes serotype M6 (strain ATCC BAA-946 / MGAS10394)
21 reactions and 27 genes.
The model assigns no subsystems; reactions are grouped by the KEGG pathway of their KEGG reaction, so a group may be only a fragment of its pathway. Arrows are two-way because the pipeline did not curate directions.

1. alpha-D-Glucose 6-phosphate ketol-isomerase (MNXR35757_i), EC 5.3.1.9
   beta-D-fructofuranose 6-phosphate(2-) <=> alpha-D-glucose 6-phosphate(2-)  (intracellular)
   Genes: M6_Spy0219 or MetaCyc_GHNO_269_MONOMER
   KEGG R02740

2. alpha-D-Glucose 1-phosphate 1,6-phosphomutase (MNXR34277_i), EC 5.4.2.10, 5.4.2.2, 5.4.2.5, 5.4.2.6, 5.4.2.8
   alpha-D-glucose 6-phosphate(2-) <=> alpha-D-glucose 1-phosphate(2-)  (intracellular)
   Genes: M6_Spy0927 or MetaCyc_GHNO_987_MONOMER or MetaCyc_GHNO_1315_MONOMER
   KEGG R00959

3. D-Glucose-1-phosphate:D-glucose-1-phosphate 6-phosphotransferase (MNXR35545_i), EC 2.7.1.41
   alpha-D-glucose 1,6-bisphosphate(4-) + alpha-D-glucose <=> 2 alpha-D-glucose 1-phosphate(2-)  (intracellular)
   Genes: M6_Spy0549
   KEGG R00960

4. UTP:alpha-D-glucose-1-phosphate uridylyltransferase (MNXR37123_i), EC 2.7.7.9
   H(+) + diphosphate(3-) + UDP-D-glucose(2-) <=> H(+) + UTP (3-) + alpha-D-glucose 1-phosphate(2-)  (intracellular)
   Genes: M6_Spy0224 or M6_Spy1871 or MetaCyc_GHNO_274_MONOMER or MetaCyc_GHNO_1953_MONOMER
   KEGG R00289

5. 1,4-alpha-D-Glucan:orthophosphate alpha-D-glucosyltransferase (MNXR59323_i), EC 2.4.1.1
   linear maltodextrin + alpha-D-glucose 1-phosphate(2-) <=> starch + phosphate  (intracellular)
   Genes: M6_Spy1029
   KEGG R02111, R06185

6. ATP:alpha-D-glucose 6-phosphotransferase (MNXR14890_i), EC 2.7.1.1, 2.7.1.2
   H(+) + alpha-D-glucose 6-phosphate(2-) + ADP <=> ATP + alpha-D-glucose  (intracellular)
   Genes: M6_Spy1278 or M6_Spy1329
   KEGG R01786

7. sucrose alpha-glucohydrolase (MNXR11052_i), EC 3.2.1.20, 3.2.1.21, 3.2.1.22, 3.2.1.26, 3.2.1.48
   sucrose + H2O <=> beta-D-fructofuranose + alpha-D-glucose  (intracellular)
   Genes: M6_Spy1532 or MetaCyc_GHNO_1605_MONOMER
   KEGG R00802, R06088

8. D-Glucoside glucohydrolase (MNXR59493_i), EC 3.2.1.21
   H2O + D-glucoside <=> a primary alcohol + alpha-D-glucose  (intracellular)
   Genes: M6_Spy1331
   KEGG R03527

9. maltose glucohydrolase (MNXR14508_i), EC 3.2.1.20
   maltose + H2O <=> 2 alpha-D-glucose  (intracellular)
   Genes: M6_Spy1030
   KEGG R00028, R06084

10. alpha-D-Glucose 6-phosphate phosphohydrolase (MNXR14892_i), EC 3.1.3.9
   H2O + alpha-D-glucose 6-phosphate(2-) <=> phosphate + alpha-D-glucose  (intracellular)
   Genes: M6_Spy1278 or M6_Spy1329
   KEGG R01788

11. ATP:D-fructose 6-phosphotransferase (MNXR35952_i), EC 2.7.1.1, 2.7.1.4
   H(+) + ADP + beta-D-fructofuranose 6-phosphate(2-) <=> beta-D-fructofuranose + ATP  (intracellular)
   Genes: M6_Spy1529
   KEGG R00760, R00867

12. Sucrose 6-phosphate fructohydrolase (MNXR57585_i), EC 3.2.1.26, 3.2.1.-
   H2O + Sucrose 6-phosphate <=> beta-D-fructofuranose + alpha-D-glucose 6-phosphate(2-)  (intracellular)
   Genes: M6_Spy1532
   KEGG R03921

13. UDP-glucose:NAD+ 6-oxidoreductase (MNXR24865_i), EC 1.1.1.22
   H2O + UDP-D-glucose(2-) + 2 NAD(+) <=> 3 H(+) + 2 NADH(2-) + UDP-alpha-D-glucuronate(3-)  (intracellular)
   Genes: M6_Spy0483 or M6_Spy1870 or MetaCyc_GHNO_539_MONOMER or MetaCyc_GHNO_1952_MONOMER
   KEGG R00286

14. cellobiose glucohydrolase (MNXR14507_i), EC 3.2.1.21
   H2O + cellobiose <=> 2 beta-D-glucose  (intracellular)
   Genes: M6_Spy1331
   KEGG R00026

15. 1,4-beta-D-Glucan glucohydrolase (MNXR35780_i), EC 3.2.1.21
   H2O + Cellulose <=> beta-D-glucose + Cellulose  (intracellular)
   Genes: M6_Spy1331
   KEGG R02887, R06077

16. protein-Npi-phospho-L-histidine:sugar phosphotransferase (MNXR59190_i), EC 2.7.1.69
   2 H(+) + Sucrose 6-phosphate + Protein histidine <=> sucrose + Protein N(pi)-phospho-L-histidine  (intracellular)
   Genes: M6_Spy1531
   KEGG R00811

17. R02780 (MNXR15148_i), EC 2.7.1.69
   2 H(+) + alpha,alpha-trehalose 6-phosphate(2-) + Protein histidine <=> alpha,alpha-trehalose + Protein N(pi)-phospho-L-histidine  (intracellular)
   Genes: M6_Spy1698 or M6_Spy1783
   KEGG R02780, R06229

18. Protein-N(pai)-phosphohistidine:sugar N(pai)-phosphotransferase (MNXR15560_i), EC 2.7.1.69
   2 H(+) + maltose 6'-phosphate(2-) + Protein histidine <=> maltose + Protein N(pi)-phospho-L-histidine  (intracellular)
   Genes: M6_Spy1698
   KEGG R04111, R06236

19. 1,4-alpha-D-Glucan:1,4-alpha-D-glucan 4-alpha-D-glycosyltransferase (MNXR59801_i), EC 2.4.1.25
   maltose <=> D-glucopyranose + linear maltodextrin  (intracellular)
   Genes: M6_Spy1030
   KEGG R05196, R06069

20. alpha,alpha-Trehalose-6-phosphate phosphoglucohydrolase (MNXR55962_i), EC 3.2.1.122, 3.2.1.93
   H2O + alpha,alpha-trehalose 6-phosphate(2-) <=> D-glucopyranose + beta-D-glucose 6-phosphate(2-)  (intracellular)
   Genes: M6_Spy1782
   KEGG R00837, R06113

21. beta-D-Glucose 1-phosphate 1,6-phosphomutase (MNXR6562_i), EC 5.4.2.6
   beta-D-glucose 1-phosphate(2-) <=> beta-D-glucose 6-phosphate(2-)  (intracellular)
   Genes: M6_Spy0549 or MetaCyc_GHNO_605_MONOMER
   KEGG R02728